RNA polymerase - Thermoanaerobacter sp. X513
KEGG pathway thx03020
Organism: Thermoanaerobacter sp. X513 (Prokaryotes > Bacteria > Clostridia > Thermoanaerobacter)
Derived from the reference map by orthology, which does not show that the pathway is active here.
Class: Genetic Information Processing > Transcription

[Genes]
* Thet_2057: DNA-directed RNA polymerase, beta subunit [K03043; EC 2.7.7.6]
* Thet_2056: DNA-directed RNA polymerase, beta' subunit [K03046; EC 2.7.7.6]
* Thet_2021: DNA-directed RNA polymerase, alpha subunit [K03040; EC 2.7.7.6]
* Thet_1140: DNA-directed RNA polymerase, omega subunit [K03060; EC 2.7.7.6]
